Butanoate metabolism in Escherichia coli p0305293 12
Subsystem of AGORA2 Escherichia coli p0305293 12, a genome-scale metabolic model of Escherichia coli p0305293 12, version 2.01. It holds 9 reactions and 8 genes.

- (S)-3-hydroxybutanoyl-CoA(4-) <-> (R)-3-hydroxybutanoyl-CoA(4-) in the cytosol. (S)-3-Hydroxybutanoyl-coa[c] 3-epimerase (EC 5.1.2.3), encoded by ECP030529312_RS14710 or ECP030529312_RS01340.
- Acetoacetyl-CoA + Acetate <-> Acetoacetate + Acetyl-CoA in the cytosol. Acetyl-CoA:acetoacetyl-CoA transferase, reversible (EC 2.8.3.8), encoded by ECP030529312_RS11325 and ECP030529312_RS11325.
- (R)-3-hydroxybutyrate + Nicotinamide adenine dinucleotide <-> Acetoacetate + proton + Nicotinamide adenine dinucleotide - reduced in the cytosol. (R)-3-Hydroxybutanoate:NAD+ oxidoreductase (EC 1.1.1.30), encoded by ECP030529312_RS16685.
- Acetate + Butanoyl-CoA <-> Acetyl-CoA + Butyrate in the cytosol. Acetyl-CoA:butyrate-CoA transferase, reversible (EC 2.8.3.8), encoded by ECP030529312_RS11325 and ECP030529312_RS11325.
- Flavin adenine dinucleotide oxidized + glutaryl-CoA(5-) + proton -> crotonoyl-CoA(4-) + Carbon dioxide + Flavin adenine dinucleotide reduced in the cytosol. glutaryl-CoA dehydrogenase (EC 1.3.8.6), no gene assigned.
- crotonoyl-CoA(4-) + proton + Nicotinamide adenine dinucleotide - reduced <-> Butanoyl-CoA + Nicotinamide adenine dinucleotide in the cytosol. acyl-CoA dehydrogenase (butanoyl-CoA) (EC 1.3.8.1), encoded by ECP030529312_RS02980.
- D-Malate + Nicotinamide adenine dinucleotide -> Carbon dioxide + Nicotinamide adenine dinucleotide - reduced + Pyruvate in the cytosol. malate decarboxylating oxidoreductase (decarboxylating) (EC 1.1.1.83), encoded by ECP030529312_RS11895 and ECP030529312_RS11895.
- Water + Nicotinamide adenine dinucleotide + Succinic semialdehyde <-> 2 proton + Nicotinamide adenine dinucleotide - reduced + Succinate in the cytosol. succinate-semialdehyde dehydrogenase (NAD), reversible (EC 1.2.1.16, 1.2.1.24), encoded by ECP030529312_RS10260.
- Water + Nicotinamide adenine dinucleotide phosphate + Succinic semialdehyde <-> 2 proton + Nicotinamide adenine dinucleotide phosphate - reduced + Succinate in the cytosol. succinate-semialdehyde dehydrogenase (NADP), reversible (EC 1.2.1.16), encoded by ECP030529312_RS16210.

Genes: ECP030529312_RS14710, ECP030529312_RS01340, ECP030529312_RS11325, ECP030529312_RS02980, ECP030529312_RS16685, ECP030529312_RS11895, ECP030529312_RS10260, ECP030529312_RS16210